EMBL GEMs Granulicatella adiacens ATCC 49175: Alternate Carbon Metabolism
Organism: Granulicatella adiacens ATCC 49175
77 reactions and 53 genes.
The model file names no subsystems; reactions are grouped by the subsystem or pathway that their identifiers have in BiGG, VMH, KEGG or MetaCyc, so a group may be only a fragment of its pathway.

1. 5-dehydro-D-gluconate reductase (5DGLCNR), EC 1.1.1.69
   5-Dehydro-D-gluconate + H+ + NADPH <-> D-Gluconate + NADP+  (cytosol)
   Genes: K8O88_RS08775 [WP_005605782_1]

2. Arbutin 6-phosphate glucohydrolase (AB6PGH), EC 3.2.1.86
   Arbutin 6-phosphate + H2O -> D-Glucose 6-phosphate + Hydroquinone  (cytosol)
   Genes: K8O88_RS01395 [WP_039848727_1]

3. Phosphoglucomutase (PGMT), EC 5.4.2.5
   D-Glucose 1-phosphate <-> D-Glucose 6-phosphate  (cytosol)
   Genes: glmM [WP_005606390_1]

4. N-acetylmuramate 6-phosphate hydrolase (ACM6PH), EC 4.2.1.126
   N-acetylmuramate 6-phosphate + H2O -> N-Acetyl-D-glucosamine 6-phosphate + D-Lactate  (cytosol)
   Genes: WP_005607785.1

5. N-acetylglucosamine-6-phosphate deacetylase (AGDC), EC 3.5.1.25
   N-Acetyl-D-glucosamine 6-phosphate + H2O -> Acetate + D-Glucosamine 6-phosphate  (cytosol)
   Genes: nagA [WP_005606450_1]

6. Glucosamine-6-phosphate deaminase (G6PDA), EC 3.5.99.6
   D-Glucosamine 6-phosphate + H2O -> D-Fructose 6-phosphate + Ammonium  (cytosol)
   Genes: K8O88_RS02955 [WP_005607404_1]

7. D-fructose 6-phosphate phosphatase (F6PP)
   D-Fructose 6-phosphate + H2O -> D-Fructose + Phosphate  (cytosol)
   Genes: K8O88_RS00175 [WP_005605404_1]

8. Hexokinase (D-fructose:ATP) (HEX7), EC 2.7.1.4
   ATP + D-Fructose -> ADP + D-Fructose 6-phosphate + H+  (cytosol)
   Genes: scrK [WP_005605510_1]

9. Mannose-6-phosphate isomerase (MAN6PI), EC 5.3.1.8
   D-Mannose 6-phosphate <-> D-Fructose 6-phosphate  (cytosol)
   Genes: K8O88_RS01405 [WP_005605031_1]

10. N-acetylmannosamine 6-phosphate epimerase (AMANAPEr), EC 5.1.3.9
   N-Acetyl-D-mannosamine 6-phosphate <-> N-Acetyl-D-glucosamine 6-phosphate  (cytosol)
   Genes: K8O88_RS01095 [WP_005605119_1]

11. Adenosine hydrolase (ADNUC), EC 3.2.2.8
   Adenosine + H2O -> Adenine + D-Ribose  (cytosol)
   Genes: K8O88_RS06145 [WP_005606214_1]

12. Ribokinase (RBK), EC 2.7.1.15
   ATP + D-Ribose -> ADP + H+ + Alpha-D-Ribose 5-phosphate  (cytosol)

13. Phosphopentomutase (PPM), EC 5.4.2, 5.4.2.2, 5.4.2.7
   Alpha-D-Ribose 1-phosphate <-> Alpha-D-Ribose 5-phosphate  (cytosol)
   Genes: K8O88_RS06190 [WP_005606198_1] or deoB [WP_039848807_1]

14. Ribose 5-phosphate phosphatase (R5PP)
   H2O + Alpha-D-Ribose 5-phosphate -> Phosphate + D-Ribose  (cytosol)
   Genes: K8O88_RS00175 [WP_005605404_1]

15. Alcohol dehydrogenase (glycerol) (ALCD19), EC 1.1.1.72
   D-Glyceraldehyde + H+ + NADH <-> Glycerol + NAD+  (cytosol)
   Genes: K8O88_RS00435 [WP_005605325_1] or K8O88_RS07180 [WP_005606891_1]

16. Glycerol dehydrogenase (GLYCDx), EC 1.1.1.6
   Glycerol + NAD+ -> Dihydroxyacetone + H+ + NADH  (cytosol)
   Genes: K8O88_RS01740 [WP_039848720_1]

17. Alcohol dehydrogenase (butanol) (ALCD4), EC 1.1.1, 1.1.1.-
   NAD+ + Butanol <-> Butanal + H+ + NADH  (cytosol)
   Genes: K8O88_RS07180 [WP_005606891_1]

18. Butyraldehyde:ferredoxin oxidoreductase (BUTAFDOR)
   Butanal + H2O + Ferredoxin (oxidized form 4:2) <-> Butyrate (n-C4:0) + 3 H+ + Ferredoxin (reduced form 4:2)  (cytosol)

19. 3-methyl-2-oxobutanoate dehydrogenase (ferredoxin) (VOR2b)
   3-Methyl-2-oxobutanoate + CoA + Ferredoxin (oxidized form 4:2) <-> CO2 + H+ + Isobutyryl-CoA + Ferredoxin (reduced form 4:2)  (cytosol)

20. N-acetyl-D-mannosamine kinase (AMANK), EC 2.7.1.60
   N-Acetyl-D-mannosamine + ATP -> N-Acetyl-D-mannosamine 6-phosphate + ADP + H+  (cytosol)
   Genes: hprK [WP_005607170_1]

21. L-fucose isomerase (ARABDI), EC 5.3.1.3
   D Arabinose <-> D-Ribulose  (cytosol)
   Genes: mutS [WP_039848742_1] or K8O88_RS07140 [WP_039849116_1]

22. L-ascorbate 6-phosphate lactonase (ASCBPL), EC 3.1.1.-
   L-ascorbate-6-phosphate + H2O -> 3-keto-L-gulonate-6-phosphate + H+  (cytosol)
   Genes: ulaG [WP_005605469_1]

23. 3-keto-L-gulonate 6-phosphate decarboxylase (KG6PDC), EC 4.1.1.85
   3-keto-L-gulonate-6-phosphate + H+ -> CO2 + L-Xylulose 5-phosphate  (cytosol)
   Genes: K8O88_RS09685 [WP_005605468_1]

24. L-xylulose 5-phosphate 3-epimerase (X5PL3E), EC 5.1.3.22
   L-Xylulose 5-phosphate -> L-Ribulose 5-phosphate  (cytosol)
   Genes: K8O88_RS09660 [WP_005605477_1] or WP_005605479.1

25. L-ribulose-phosphate 4-epimerase (RBP4E), EC 5.1.3.4
   L-Ribulose 5-phosphate <-> D-Xylulose 5-phosphate  (cytosol)
   Genes: K8O88_RS09660 [WP_005605477_1]

26. 3,5-cyclic-nucleotide phosphodiesterase (CDGUNPD)
   H2O + Cyclic diguanosine monophosphate -> H+ + 5-Phosphoguanylyl(3->5)guanosine  (cytosol)
   Genes: K8O88_RS01330 [WP_005605056_1] or K8O88_RS07025 [WP_039849128_1] or WP_039849162.1

27. Cytidine hydrolase (CYTDH), EC 3.2.2.8
   Cytidine + H2O -> Cytosine + D-Ribose  (cytosol)
   Genes: K8O88_RS06145 [WP_005606214_1]

28. L-fucose isomerase (FCI), EC 5.3.1.3
   L-Fucose <-> L-fuculose  (cytosol)
   Genes: K8O88_RS07140 [WP_039849116_1]

29. L-fuculokinase (FCLK), EC 2.7.1.51
   ATP + L-fuculose -> ADP + L-Fuculose 1-phosphate + H+  (cytosol)

30. L-fuculose 1-phosphate aldolase (FCLPA), EC 4.1.2.17
   L-Fuculose 1-phosphate <-> Dihydroxyacetone phosphate + L-Lactaldehyde  (cytosol)
   Genes: K8O88_RS07135 [WP_005606906_1]

31. Glycerol-3-phosphate dehydrogenase (NADP) (G3PD2), EC 1.1.1.94
   Glycerol 3-phosphate + NADP+ <-> Dihydroxyacetone phosphate + H+ + NADPH  (cytosol)
   Genes: K8O88_RS02330 [WP_005607166_1]

32. Rhamnulose-1-phosphate aldolase (RMPA), EC 4.1.2.19
   L-Rhamnulose 1-phosphate <-> Dihydroxyacetone phosphate + L-Lactaldehyde  (cytosol)
   Genes: rhaD [WP_039849220_1] or rhaD [WP_049554416_1]

33. Tagatose-bisphosphate aldolase (TGBPA), EC 4.1.2.40
   D-Tagatose 1,6-biphosphate <-> Dihydroxyacetone phosphate + Glyceraldehyde 3-phosphate  (cytosol)
   Genes: lacD [WP_005606451_1]

34. Lactaldehyde dehydrogenase (LCADi), EC 1.2.1.22
   H2O + L-Lactaldehyde + NAD+ -> 2 H+ + L-Lactate + NADH  (cytosol)

35. Beta-fructofuranosidase (FFSD), EC 3.2.1.26
   H2O + Sucrose 6-phosphate -> D-Fructose + D-Glucose 6-phosphate  (cytosol)
   Genes: WP_005605514.1 or K8O88_RS08515 [WP_005605872_1]

36. Fructose-1-phosphate kinase (FRUK), EC 2.7.1.56
   ATP + D-Fructose 1-phosphate -> ADP + D-Fructose 1,6-bisphosphate + H+  (cytosol)
   Genes: pfkB [WP_005606099_1] or pfkB [WP_039848994_1]

37. Glycerol-3-phosphatase (G3PT), EC 3.1.3.21
   Glycerol 3-phosphate + H2O -> Glycerol + Phosphate  (cytosol)
   Genes: K8O88_RS00175 [WP_005605404_1]

38. A-galactosidase (melibiose) (GALS3), EC 3.2.1.22
   H2O + Melibiose -> D-Galactose + D-Glucose  (cytosol)
   Genes: WP_005605690.1 or K8O88_RS01300 [WP_039848728_1]

39. Galactokinase (GALKr), EC 2.7.1.6
   ATP + D-Galactose <-> ADP + Alpha-D-Galactose 1-phosphate + H+  (cytosol)

40. Glucuronate isomerase (D-glucuronate) (GUI1), EC 5.3.1.12
   D-Glucuronate <-> D-Fructuronate  (cytosol)
   Genes: uxaC [WP_005605754_1]

41. Mannonate oxidoreductase (MANAO), EC 1.1.1.57
   D-Mannonate + NAD+ <-> D-Fructuronate + H+ + NADH  (cytosol)

42. Glucuronate isomerase (D-galacturonate) (GUI2), EC 5.3.1.12
   D-Galacturonate <-> D-Tagaturonate  (cytosol)
   Genes: uxaC [WP_005605754_1]

43. 3-hydroxyadipyl-CoA dehydrogenase (NAD+) (HADPCOADH3), EC 1.1.1.35
   (3S)-3-Hydroxyadipyl-CoA + NAD+ <-> H+ + NADH + 3-Oxoadipyl-CoA  (cytosol)

44. Hydroxypyruvate isomerase (HPYRI), EC 5.3.1.22
   Hydroxypyruvate <-> 2-Hydroxy-3-oxopropanoate  (cytosol)

45. Tartronate semialdehyde reductase (TRSARr), EC 1.1.1.60
   2-Hydroxy-3-oxopropanoate + H+ + NADH <-> (R)-Glycerate + NAD+  (cytosol)

46. Hydroxypyruvate reductase (NADH) (HPYRRx), EC 1.1.1.81
   H+ + Hydroxypyruvate + NADH -> (R)-Glycerate + NAD+  (cytosol)
   Genes: K8O88_RS00110 [WP_005605418_1]

47. Ketoinositol reductase (INOSR)
   Myo-Inositol + NADP+ <-> H+ + NADPH + 2-Inosose  (cytosol)
   Genes: K8O88_RS08035 [WP_005606620_1]

48. D-mannonate hydrolyase (MNNH), EC 4.2.1.8
   D-Mannonate -> 2-Dehydro-3-deoxy-D-gluconate + H2O  (cytosol)
   Genes: uxuA [WP_005605753_1]

49. 2-dehydro-3-deoxygluconokinase (DDGLK), EC 2.7.1.45
   2-Dehydro-3-deoxy-D-gluconate + ATP -> 2-Dehydro-3-deoxy-D-gluconate 6-phosphate + ADP + H+  (cytosol)
   Genes: K8O88_RS08870 [WP_039848810_1]

50. Phosphofructokinase (PFK_2), EC 2.7.1.56
   ATP + D-Tagatose 6-phosphate -> ADP + H+ + D-Tagatose 1,6-biphosphate  (cytosol)
   Genes: pfkA [WP_005605729_1] or lacC [WP_039849013_1]

51. Phosphomannomutase (PMANM), EC 5.4.2.8
   D-Mannose 1-phosphate <-> D-Mannose 6-phosphate  (cytosol)
   Genes: K8O88_RS02980 [WP_039849221_1]

52. Mannose 6-phosphate phosphatase (MN6PP)
   H2O + D-Mannose 6-phosphate -> D-Mannose + Phosphate  (cytosol)
   Genes: K8O88_RS00175 [WP_005605404_1] or K8O88_RS07250 [WP_005606870_1]

53. Phosphopentomutase 2 (deoxyribose) (PPM2), EC 5.4.2.7
   2-Deoxy-D-ribose 1-phosphate <-> 2-Deoxy-D-ribose 5-phosphate  (cytosol)
   Genes: deoB [WP_039848807_1]

54. Deoxyribose-phosphate aldolase (DRPA), EC 4.1.2.4
   2-Deoxy-D-ribose 5-phosphate -> Acetaldehyde + Glyceraldehyde 3-phosphate  (cytosol)
   Genes: deoC [WP_005604959_1]

55. L-rhamnose isomerase (RMI), EC 5.3.1.14
   L-Rhamnose <-> L-Rhamnulose  (cytosol)

56. Rhamnulokinase (RMK), EC 2.7.1.5
   ATP + L-Rhamnulose -> ADP + H+ + L-Rhamnulose 1-phosphate  (cytosol)
   Genes: K8O88_RS07170 [WP_005606894_1]

57. Sucrose hydrolyzing enzyme (SUCR), EC 3.2.1.48
   H2O + Sucrose -> D-Fructose + D-Glucose  (cytosol)
   Genes: WP_005605514.1 or K8O88_RS08515 [WP_005605872_1]

58. Trehalose-6-phosphate hydrolase (TRE6PH), EC 3.2.1.93
   H2O + Alpha,alpha'-Trehalose 6-phosphate -> D-Glucose 6-phosphate + D-Glucose  (cytosol)

59. UDPglucose 4-epimerase (UDPG4E), EC 5.1.3.2
   UDPglucose <-> UDPgalactose  (cytosol)
   Genes: K8O88_RS07410 [WP_005606813_1] or galE [WP_005607105_1] or galE [WP_005607605_1]

60. Uridine hydrolase (URIH), EC 3.2.2.3
   H2O + Uridine -> D-Ribose + Uracil  (cytosol)
   Genes: K8O88_RS06145 [WP_005606214_1]

61. Xylose isomerase (XYLI1), EC 5.3.1.5
   D-Xylose <-> D-Xylulose  (cytosol)

62. Xylulokinase (XYLK), EC 2.7.1.17
   ATP + D-Xylulose -> ADP + H+ + D-Xylulose 5-phosphate  (cytosol)
   Genes: lsrK [WP_005605802_1]

63. Acetate-CoA ligase (ADP-forming) (ACCOAL), EC 6.2.1.13
   ATP + CoA + Propionate (n-C3:0) -> ADP + Phosphate + Propanoyl-CoA  (cytosol)

64. Phosphate acetyltransferase (PTA2), EC 2.3.1.8
   Phosphate + Propanoyl-CoA -> CoA + Propanoyl phosphate  (cytosol)
   Genes: pta [WP_005605745_1]

65. Propionate kinase (PPAKr), EC 2.7.2.15
   ADP + Propanoyl phosphate <-> ATP + Propionate (n-C3:0)  (cytosol)
   Genes: K8O88_RS02585 [WP_005607257_1]

66. Amylomaltase (maltotriose) (AMALT1), EC 2.4.1.25
   Maltose + Maltotriose -> D-Glucose + Maltotetraose  (cytosol)
   Genes: malQ [WP_005606661_1]

67. Amylomaltase (maltotetraose) (AMALT2), EC 2.4.1.25
   Maltose + Maltotetraose -> D-Glucose + Maltopentaose  (cytosol)
   Genes: malQ [WP_005606661_1]

68. Amylomaltase (maltopentaose) (AMALT3), EC 2.4.1.25
   Maltose + Maltopentaose -> D-Glucose + Maltohexaose  (cytosol)
   Genes: malQ [WP_005606661_1]

69. Amylomaltase (maltohexaose) (AMALT4), EC 2.4.1.25
   Maltose + Maltohexaose -> D-Glucose + Maltoheptaose  (cytosol)
   Genes: malQ [WP_005606661_1]

70. Maltodextrin glucosidase (maltoheptaose) (MLTG5), EC 3.2.1.20
   H2O + Maltoheptaose -> D-Glucose + Maltohexaose  (cytosol)
   Genes: WP_005605690.1 or K8O88_RS01300 [WP_039848728_1]

71. Maltodextrin glucosidase (maltohexaose) (MLTG4), EC 3.2.1.20
   H2O + Maltohexaose -> D-Glucose + Maltopentaose  (cytosol)
   Genes: WP_005605690.1 or K8O88_RS01300 [WP_039848728_1]

72. Maltodextrin glucosidase (maltopentaose) (MLTG3), EC 3.2.1.74
   H2O + Maltopentaose -> D-Glucose + Maltotetraose  (cytosol)
   Genes: WP_005605690.1 or K8O88_RS01300 [WP_039848728_1]

73. Maltodextrin glucosidase (maltotetraose) (MLTG2)
   H2O + Maltotetraose -> D-Glucose + Maltotriose  (cytosol)
   Genes: WP_005605690.1 or K8O88_RS01300 [WP_039848728_1]

74. Maltodextrin glucosidase (maltotriose) (MLTG1), EC 3.2.1.20
   H2O + Maltotriose -> D-Glucose + Maltose  (cytosol)
   Genes: WP_005605690.1 or K8O88_RS01300 [WP_039848728_1]

75. Maltodextrin phosphorylase (maltopentaose) (MLTP1), EC 2.4.1.1
   Maltopentaose + Phosphate <-> D-Glucose 1-phosphate + Maltotetraose  (cytosol)
   Genes: glgP [WP_005606660_1]

76. Maltodextrin phosphorylase (maltohexaose) (MLTP2), EC 2.4.1.1
   Maltohexaose + Phosphate <-> D-Glucose 1-phosphate + Maltopentaose  (cytosol)
   Genes: glgP [WP_005606660_1]

77. Maltodextrin phosphorylase (maltoheptaose) (MLTP3), EC 2.4.1.1
   Maltoheptaose + Phosphate <-> D-Glucose 1-phosphate + Maltohexaose  (cytosol)
   Genes: glgP [WP_005606660_1]